L-tryptophan degradation VI (via tryptamine) in an organism or community that the file does not name
Subsystem of filtered-Reactions.tbl (DriesClose/Validation-PaRMMoSaHN), a genome-scale metabolic model of an organism or community that the file does not name. It holds 18 reactions and 3 genes.

- H2O + O2 + Tryptamine -> NH3 + H2O2 + Indoleacetaldehyde in the cytosol. Tryptamine:oxygen oxidoreductase(deaminating)(flavin-containing) (EC 1.4.3.4, 1.4.3.9), encoded by KDHFCO_01180 or KDHFCO_08345 or KDHFCO_08350.
- H2O + O2 + Tyramine -> NH3 + H2O2 + 4-Hydroxyphenylacetaldehyde in the cytosol. Tyramine:oxygen oxidoreductase(deaminating)(flavin-containing) (EC 1.4.3.4, 1.4.3.9), encoded by KDHFCO_01180 or KDHFCO_08345 or KDHFCO_08350.
- H2O + O2 + Aminoacetone -> NH3 + H2O2 + 2-Oxopropanal in the cytosol. Aminoacetone:oxygen oxidoreductase(deaminating)(flavin-containing) (EC 1.4.3.4, 1.4.3.9), encoded by KDHFCO_01180 or KDHFCO_08345 or KDHFCO_08350.
- H2O + O2 + Arterenol -> NH3 + H2O2 + 3,4-Dihydroxymandelaldehyde in the cytosol. 4-[(1R)-2-Amino-1-hydroxyethyl]-1,2-benzenediol:oxygen oxidoreductase(deaminating)(flavin-containing) (EC 1.4.3.4, 1.4.3.9), encoded by KDHFCO_01180 or KDHFCO_08345 or KDHFCO_08350.
- H2O + O2 + Phenethylamine -> NH3 + H2O2 + alpha-Tolualdehyde in the cytosol. Phenethylamine:oxygen oxidoreductase (deaminating) (EC 1.4.3.4, 1.4.3.9), encoded by KDHFCO_01180 or KDHFCO_08345 or KDHFCO_08350.
- H2O + O2 + Serotonin -> NH3 + H2O2 + 5-Hydroxyindoleacetaldehyde in the cytosol. 5-Hydroxytryptamine:oxygen oxidoreductase(deaminating)(flavin-containing) (EC 1.4.3.4, 1.4.3.9), encoded by KDHFCO_01180 or KDHFCO_08345 or KDHFCO_08350.
- H2O + O2 + L-Adrenaline -> H2O2 + Methanamine + 3,4-Dihydroxymandelaldehyde in the cytosol. 4-[(1R)-1-Hydroxy-2-(methylamino)ethyl]-1,2-benzenediol:oxygen oxidoreductase(deaminating)(flavin-containing) (EC 1.4.3.4, 1.4.3.9), encoded by KDHFCO_01180 or KDHFCO_08345 or KDHFCO_08350.
- H2O + O2 + N-Acetylputrescine -> NH3 + H2O2 + N4-Acetylaminobutanal in the cytosol. N-Acetylputrescine:oxygen oxidoreductase(deaminating)(flavin-containing) (EC 1.4.3.4, 1.4.3.9), encoded by KDHFCO_01180 or KDHFCO_08345 or KDHFCO_08350.
- H2O + O2 + Dopamine -> NH3 + H2O2 + Protocatechuatealdehyde in the cytosol. 4-(2-Aminoethyl)-1,2-benzenediol:oxygen oxidoreductase(deaminating)(flavin-containing) (EC 1.4.3.4, 1.4.3.9), encoded by KDHFCO_01180 or KDHFCO_08345 or KDHFCO_08350.
- H2O + O2 + 3-Methylhistamine -> NH3 + H2O2 + Methylimidazoleacetaldehyde in the cytosol. N-Methylhistamine:oxygen oxidoreductase (deaminating) (copper-containing) (EC 1.4.3.4, 1.4.3.9), encoded by KDHFCO_01180 or KDHFCO_08345 or KDHFCO_08350.
- H2O + O2 + 3-Methoxytyramine -> NH3 + H2O2 + 3-Methoxy-4-hydroxyphenylacetaldehyde in the cytosol. 3-Methoxytyramine:oxygen oxidoreductase (deaminating) (copper-containing) (EC 1.4.3.4, 1.4.3.9), encoded by KDHFCO_01180 or KDHFCO_08345 or KDHFCO_08350.
- H2O + O2 + L-Normetanephrine -> NH3 + H2O2 + 3-Methoxy-4-hydroxyphenylglycolaldehyde in the cytosol. L-Normetanephrine:oxygen oxidoreductase (deaminating) (copper-containing) (EC 1.4.3.4, 1.4.3.9), encoded by KDHFCO_01180 or KDHFCO_08345 or KDHFCO_08350.
- H2O + O2 + L-Metanephrine -> H2O2 + Methanamine + 3-Methoxy-4-hydroxyphenylglycolaldehyde in the cytosol. L-Metanephrine:oxygen oxidoreductase (deaminating) (flavin-containing) (EC 1.4.3.4, 1.4.3.9), encoded by KDHFCO_01180 or KDHFCO_08345 or KDHFCO_08350.
- O2 + 3-Hydroxykynurenamine -> NH3 + H2O2 + Quinoline-4,8-diol in the cytosol. 3-Hydroxykynurenamine:oxygen oxidoreductase(deaminating)(flavin-containing) (EC 1.4.3.4, 1.4.3.9), encoded by KDHFCO_01180 or KDHFCO_08345 or KDHFCO_08350.
- O2 + 5-Hydroxykynurenamine -> NH3 + H2O2 + Quinoline-4,6-diol in the cytosol. 5-Hydroxykynurenamine:oxygen oxidoreductase(deaminating)(flavin-containing) (EC 1.4.3.4, 1.4.3.9), encoded by KDHFCO_01180 or KDHFCO_08345 or KDHFCO_08350.
- H2O + O2 + Didemethylcitalopram -> NH3 + H2O2 + Citalopram aldehyde in the cytosol. didemethylcitalopram:oxygen oxidoreductase(deaminating)(flavin-containing) (EC 1.4.3.4, 1.4.3.9), encoded by KDHFCO_01180 or KDHFCO_08345 or KDHFCO_08350.
- H2O + O2 + Citalopram -> H2O2 + Citalopram aldehyde + (CH3)2NH in the cytosol. Citalopram:oxygen oxidoreductase(deaminating)(flavin-containing) (EC 1.4.3.4, 1.4.3.9), encoded by KDHFCO_01180 or KDHFCO_08345 or KDHFCO_08350.
- H2O + O2 + Demethylcitalopram -> H2O2 + Methanamine + Citalopram aldehyde in the cytosol. Demethylcitalopram:oxygen oxidoreductase(deaminating)(flavin-containing) (EC 1.4.3.4, 1.4.3.9), encoded by KDHFCO_01180 or KDHFCO_08345 or KDHFCO_08350.

Genes: KDHFCO_01180, KDHFCO_08345, KDHFCO_08350